AGORA2 Bacillus cereus MC118: Glycerophospholipid metabolism (part 2 of 2)
Organism: Bacillus cereus MC118
202 reactions and 87 genes.

101. isotetradecanoyl-1-acylglycerol-3-phosphate O-acyltransferase, EC 2.3.1.51
   1-isotetradecanoyl-sn-glycerol 3-phosphate (12-methyl-tridecanoyl, iso-C14) + fa1coa,Iso-C14:0 CoA Isotetradecanoyl-CoA -> Coenzyme A + proton + 1,2-diisotetradecanoyl-sn-glycerol 3-phosphate (12-methyl-tridecanoyl, iso-C14)  (cytosol)
   Genes: II1_RS07615 or II1_RS18220 or WP_002158013.1 or WP_002159561.1

102. isotetradecanoyl-phosphatidate cytidylyltransferase, EC 2.7.7.41
   CTP + proton + 1,2-diisotetradecanoyl-sn-glycerol 3-phosphate (12-methyl-tridecanoyl, iso-C14) -> CDP-1,2-diisotetradecanoylglycerol (12-methyl-tridecanoyl, iso-C14) + Diphosphate  (cytosol)
   Genes: II1_RS09115 or WP_002160739.1

103. isotetradecanoyl-CDPdiacylglycerolsn-glycerol-3-phosphate 3-phosphatidyltransferase, EC 2.7.8.5
   CDP-1,2-diisotetradecanoylglycerol (12-methyl-tridecanoyl, iso-C14) + Glycerol 3-phosphate -> CMP + proton + Phosphatidylglycerophosphate (12-methyltridecanoyl, iso-C14)  (cytosol)
   Genes: II1_RS09310 or WP_002160759.1

104. isotetradecanoyl-Phosphatidylglycerophosphate phosphohydrolase, EC 3.1.3.27
   Water + Phosphatidylglycerophosphate (12-methyltridecanoyl, iso-C14) -> Phosphatidylglycerol (12-methyltridecanoyl, iso-C14) + hydrogenphosphate  (cytosol)
   Genes: WP_002068093.1 or (II1_RS15155 or II1_RS22995 or II1_RS07660)

105. isotetradecanoyl-CDPdiacylglycerol-serine O-phosphatidyltransferase, EC 2.7.8.8
   CDP-1,2-diisotetradecanoylglycerol (12-methyl-tridecanoyl, iso-C14) + L-serine -> CMP + proton + Phosphatidylserine (12-methyl-tridecanoyl, iso-C14)  (cytosol)
   Genes: II1_RS09965 or WP_002161647.1 or II1_RS11890 or WP_002158661.1

106. isotetradecanoyl-phosphatidylserine decarboxylase, EC 4.1.1.65
   proton + Phosphatidylserine (12-methyl-tridecanoyl, iso-C14) -> Carbon dioxide + Phosphatidylethanolamine (12-methyl-tridecanoyl, iso-C14)  (cytosol)
   Genes: II1_RS00840 or WP_002160430.1

107. isopentadecanoyl-glycerol-3-phosphate O-acyltransferase, EC 2.3.1.15
   Glycerol 3-phosphate + proton + fa3coa,Iso-C15:0 CoA Isopentadecanoyl-CoA -> 1-isopentadecanoyl-sn-glycerol 3-phosphate (13-methyl-tetradecanoyl, iso-C15) + Coenzyme A  (cytosol)
   Genes: (WP_002160929.1 or WP_002109931.1) or (II1_RS08960 and II1_RS21775)

108. isopentadecanoyl-1-acylglycerol-3-phosphate O-acyltransferase, EC 2.3.1.51
   1-isopentadecanoyl-sn-glycerol 3-phosphate (13-methyl-tetradecanoyl, iso-C15) + fa3coa,Iso-C15:0 CoA Isopentadecanoyl-CoA -> Coenzyme A + proton + 1,2-diisopentadecanoyl-sn-glycerol 3-phosphate (13-methyl-tetradecanoyl, iso-C15)  (cytosol)
   Genes: II1_RS18220 or II1_RS07615 or WP_002158013.1 or WP_002159561.1

109. isopentadecanoyl-phosphatidate cytidylyltransferase, EC 2.7.7.41
   CTP + proton + 1,2-diisopentadecanoyl-sn-glycerol 3-phosphate (13-methyl-tetradecanoyl, iso-C15) -> CDP-1,2-diisopentadecanoylglycerol (13-methyl-tetradecanoyl, iso-C15) + Diphosphate  (cytosol)
   Genes: WP_002160739.1 or II1_RS09115

110. isopentadecanoyl-CDPdiacylglycerolsn-glycerol-3-phosphate 3-phosphatidyltransferase, EC 2.7.8.5
   CDP-1,2-diisopentadecanoylglycerol (13-methyl-tetradecanoyl, iso-C15) + Glycerol 3-phosphate -> CMP + proton + Phosphatidylglycerophosphate (13-methyltetradecanoyl, iso-C15)  (cytosol)
   Genes: II1_RS09310 or WP_002160759.1

111. isopentadecanoyl-Phosphatidylglycerophosphate phosphohydrolase, EC 3.1.3.27
   Water + Phosphatidylglycerophosphate (13-methyltetradecanoyl, iso-C15) -> Phosphatidylglycerol (13-methyltetradecanoyl, iso-C15) + hydrogenphosphate  (cytosol)
   Genes: WP_002068093.1 or (II1_RS07660 or II1_RS15155 or II1_RS22995)

112. isopentadecanoyl-CDPdiacylglycerol-serine O-phosphatidyltransferase, EC 2.7.8.8
   CDP-1,2-diisopentadecanoylglycerol (13-methyl-tetradecanoyl, iso-C15) + L-serine -> CMP + proton + Phosphatidylserine (13-methyl-tetradecanoyl, iso-C15)  (cytosol)
   Genes: II1_RS11890 or WP_002161647.1 or WP_002158661.1 or II1_RS09965

113. isopentadecanoyl-phosphatidylserine decarboxylase, EC 4.1.1.65
   proton + Phosphatidylserine (13-methyl-tetradecanoyl, iso-C15) -> Carbon dioxide + Phosphatidylethanolamine (13-methyl-tetradecanoyl, iso-C15)  (cytosol)
   Genes: WP_002160430.1 or II1_RS00840

114. isohexadecanoyl-glycerol-3-phosphate O-acyltransferase, EC 2.3.1.15
   Glycerol 3-phosphate + proton + fa6coa,Iso-C16:0 CoA Isohexadecanoyl-CoA -> 1-isohexadecanoyl-sn-glycerol 3-phosphate (14-methyl-pentadecanoyl, iso-C16) + Coenzyme A  (cytosol)
   Genes: (WP_002109931.1 or WP_002160929.1) or (II1_RS21775 and II1_RS08960)

115. isohexadecanoyl-1-acylglycerol-3-phosphate O-acyltransferase, EC 2.3.1.51
   1-isohexadecanoyl-sn-glycerol 3-phosphate (14-methyl-pentadecanoyl, iso-C16) + fa6coa,Iso-C16:0 CoA Isohexadecanoyl-CoA -> Coenzyme A + proton + 1,2-diisohexadecanoyl-sn-glycerol 3-phosphate (14-methyl-pentadecanoyl, iso-C16)  (cytosol)
   Genes: II1_RS07615 or II1_RS18220 or WP_002158013.1 or WP_002159561.1

116. isohexadecanoyl-phosphatidate cytidylyltransferase, EC 2.7.7.41
   CTP + proton + 1,2-diisohexadecanoyl-sn-glycerol 3-phosphate (14-methyl-pentadecanoyl, iso-C16) -> CDP-1,2-diisohexadecanoylglycerol (14-methyl-pentadecanoyl, iso-C16) + Diphosphate  (cytosol)
   Genes: II1_RS09115 or WP_002160739.1

117. isohexadecanoyl-CDPdiacylglycerolsn-glycerol-3-phosphate 3-phosphatidyltransferase, EC 2.7.8.5
   CDP-1,2-diisohexadecanoylglycerol (14-methyl-pentadecanoyl, iso-C16) + Glycerol 3-phosphate -> CMP + proton + Phosphatidylglycerophosphate (14-methylpentadecanoyl, iso-C16)  (cytosol)
   Genes: WP_002160759.1 or II1_RS09310

118. isohexadecanoyl-Phosphatidylglycerophosphate phosphohydrolase, EC 3.1.3.27
   Water + Phosphatidylglycerophosphate (14-methylpentadecanoyl, iso-C16) -> Phosphatidylglycerol (14-methylpentadecanoyl, iso-C16) + hydrogenphosphate  (cytosol)
   Genes: WP_002068093.1 or (II1_RS22995 or II1_RS15155 or II1_RS07660)

119. isohexadecanoyl-CDPdiacylglycerol-serine O-phosphatidyltransferase, EC 2.7.8.8
   CDP-1,2-diisohexadecanoylglycerol (14-methyl-pentadecanoyl, iso-C16) + L-serine -> CMP + proton + Phosphatidylserine (14-methyl-pentadecanoyl, iso-C16)  (cytosol)
   Genes: II1_RS09965 or II1_RS11890 or WP_002161647.1 or WP_002158661.1

120. isohexadecanoyl-phosphatidylserine decarboxylase, EC 4.1.1.65
   proton + Phosphatidylserine (14-methyl-pentadecanoyl, iso-C16) -> Carbon dioxide + Phosphatidylethanolamine (14-methyl-pentadecanoyl, iso-C16)  (cytosol)
   Genes: II1_RS00840 or WP_002160430.1

121. isoheptadecanoyl-glycerol-3-phosphate O-acyltransferase, EC 2.3.1.15
   Glycerol 3-phosphate + fa11coa, Iso-C17:0 CoA Isoheptadecanoyl-CoA -> 1-isoheptadecanoyl-sn-glycerol 3-phosphate (15-methyl-hexadecanoyl, iso-C17) + Coenzyme A  (cytosol)
   Genes: (WP_002109931.1 or WP_002160929.1) or (II1_RS08960 and II1_RS21775)

122. isoheptadecanoyl-1-acylglycerol-3-phosphate O-acyltransferase, EC 2.3.1.51
   1-isoheptadecanoyl-sn-glycerol 3-phosphate (15-methyl-hexadecanoyl, iso-C17) + fa11coa, Iso-C17:0 CoA Isoheptadecanoyl-CoA -> Coenzyme A + 1,2-diisoheptadecanoyl-sn-glycerol 3-phosphate (15-methyl-hexadecanoyl, iso-C17)  (cytosol)
   Genes: WP_002158013.1 or II1_RS18220 or II1_RS07615 or WP_002159561.1

123. isoheptadecanoyl-phosphatidate cytidylyltransferase, EC 2.7.7.41
   CTP + proton + 1,2-diisoheptadecanoyl-sn-glycerol 3-phosphate (15-methyl-hexadecanoyl, iso-C17) -> CDP-1,2-diisoheptadecanoylglycerol (15-methyl-hexadecanoyl, iso-C17) + Diphosphate  (cytosol)
   Genes: WP_002160739.1 or II1_RS09115

124. isoheptadecanoyl-CDPdiacylglycerolsn-glycerol-3-phosphate 3-phosphatidyltransferase, EC 2.7.8.5
   CDP-1,2-diisoheptadecanoylglycerol (15-methyl-hexadecanoyl, iso-C17) + Glycerol 3-phosphate -> CMP + proton + Phosphatidylglycerophosphate (15-methyl-hexadecanoyl, iso-C17)  (cytosol)
   Genes: II1_RS09310 or WP_002160759.1

125. isoheptadecanoyl-Phosphatidylglycerophosphate phosphohydrolase, EC 3.1.3.27
   Water + Phosphatidylglycerophosphate (15-methyl-hexadecanoyl, iso-C17) -> Phosphatidylglycerol (15-methyl-hexadecanoyl, iso-C17) + hydrogenphosphate  (cytosol)
   Genes: WP_002068093.1 or (II1_RS07660 or II1_RS22995 or II1_RS15155)

126. isoheptadecanoyl-CDPdiacylglycerol-serine O-phosphatidyltransferase, EC 2.7.8.8
   CDP-1,2-diisoheptadecanoylglycerol (15-methyl-hexadecanoyl, iso-C17) + L-serine -> CMP + proton + Phosphatidylserine (15-methyl-hexadecanoyl, iso-C17)  (cytosol)
   Genes: WP_002158661.1 or II1_RS11890 or WP_002161647.1 or II1_RS09965

127. isoheptadecanoyl-phosphatidylserine decarboxylase, EC 4.1.1.65
   proton + Phosphatidylserine (15-methyl-hexadecanoyl, iso-C17) -> Carbon dioxide + Phosphatidylethanolamine (15-methyl-hexadecanoyl, iso-C17)  (cytosol)
   Genes: II1_RS00840 or WP_002160430.1

128. isoheptadecanoyl-phosphatidic acid phosphatase, EC 3.1.3.4
   Water + 1,2-diisoheptadecanoyl-sn-glycerol 3-phosphate (15-methyl-hexadecanoyl, iso-C17) -> 1,2-Diisoheptadecanoyl-sn-glycerol + hydrogenphosphate  (cytosol)

129. isoheptadecanoyl-Diacylglycerol kinase, EC 2.7.1.107
   1,2-Diisoheptadecanoyl-sn-glycerol + ATP -> ADP + proton + 1,2-diisoheptadecanoyl-sn-glycerol 3-phosphate (15-methyl-hexadecanoyl, iso-C17)  (cytosol)
   Genes: WP_002160448.1 or WP_002010051.1 or WP_002159296.1 or II1_RS00660

130. glycerol-3-phosphate cytidylyltransferase, EC 2.7.7.39
   CTP + Glycerol 3-phosphate + proton -> CDPglycerol + Diphosphate  (cytosol)
   Genes: WP_002159801.1 or II1_RS10375

131. Glycerol-3-Phosphate Dehydrogenase (NAD), EC 1.1.1.94
   Glycerol 3-phosphate + Nicotinamide adenine dinucleotide <-> Dihydroxyacetone phosphate + proton + Nicotinamide adenine dinucleotide - reduced  (cytosol)
   Genes: (II1_RS10350 or II1_RS12120) or (II1_RS10350 or II1_RS12120)

132. Alkaline Phosphatase, EC 3.1.3.1
   Dihydroxyacetone phosphate + Water -> glycerone + hydrogenphosphate  (cytosol)
   Genes: WP_002160085.1 or WP_002159967.1 or WP_002159168.1 or II1_RS21210 or II1_RS00875 or WP_002159117.1 or WP_002160424.1 or WP_002159407.1 or WP_002161091.1

133. Acyl-CoA:glycerone-phosphate O-acyltransferase
   Acyl coenzyme A + Dihydroxyacetone phosphate <-> 1-acylglycerone 3-phosphate(2-) + Coenzyme A + proton  (cytosol)
   Genes: II1_RS10615 or WP_002159721.1

134. glycerol-3-phosphate dehydrogenase (NADP), EC 1.1.1.94
   Glycerol 3-phosphate + Nicotinamide adenine dinucleotide phosphate -> Dihydroxyacetone phosphate + proton + Nicotinamide adenine dinucleotide phosphate - reduced  (cytosol)
   Genes: (II1_RS10350 or II1_RS12120) or (II1_RS10350 or II1_RS12120)

135. glycerol-3-phosphate dehydrogenase (ubiquinone-8), EC 1.1.99.5
   Glycerol 3-phosphate + Ubiquinone-8 -> Dihydroxyacetone phosphate + Ubiquinol-8  (cytosol)
   Genes: WP_002158594.1 or WP_002159018.1 or WP_002159806.1

136. glycerol-3-phosphate dehydrogenase (menaquinone-8), EC 1.1.99.5
   Glycerol 3-phosphate + Menaquinone 8 -> Dihydroxyacetone phosphate + Menaquinol 8  (cytosol)
   Genes: II1_RS15025

137. glycerol-3-phosphate dehydrogenase (demethylmenaquinone-8), EC 1.1.99.5
   2-Demethylmenaquinone 8 + Glycerol 3-phosphate -> 2-Demethylmenaquinol 8 + Dihydroxyacetone phosphate  (cytosol)
   Genes: II1_RS15025

138. glycerol 3 phosphate dehydrogenase FAD irreversible
   Flavin adenine dinucleotide oxidized + Glycerol 3-phosphate -> Dihydroxyacetone phosphate + Flavin adenine dinucleotide reduced  (cytosol)
   Genes: II1_RS15025 or (WP_002159806.1 or WP_002158594.1 or WP_002159018.1)

139. Phosphatidylserine syntase (n-C14:0), EC 2.7.8.8
   CDP-1,2-ditetradecanoylglycerol + L-serine -> CMP + proton + phosphatidylserine (ditetradecanoyl, n-C14:0)  (cytosol)
   Genes: WP_002161647.1 or II1_RS11890 or WP_002158661.1 or II1_RS09965

140. Phosphatidylserine decarboxylase (n-C14:0), EC 4.1.1.65
   proton + phosphatidylserine (ditetradecanoyl, n-C14:0) -> Carbon dioxide + phosphatidylethanolamine (ditetradecanoyl, n-C14:0)  (cytosol)
   Genes: II1_RS00840 or WP_002160430.1

141. anteisopentadecanoyl-UDP-glucosyltransferase (monoglucosyl)
   1,2-Dianteisopentadecanoyl-sn-glycerol + UDPglucose <-> proton + Monoglucosyl-1,2 dianteisopentadecanoylglycerol + UDP  (cytosol)
   Genes: II1_RS08155

142. anteisopentadecanoyl-UDP-glucosyltransferase (diglucosyl)
   Monoglucosyl-1,2 dianteisopentadecanoylglycerol + UDPglucose <-> Diglucosyl-1,2 dianteisopentadecanoylglycerol + proton + UDP  (cytosol)
   Genes: II1_RS08155

143. apolipoprotein N acyl transferase, EC 2.3.1.-
   Acetyl-CoA + Water + 2,3,4,5-Tetrahydrodipicolinate <-> N Acetyl L 2 amino 6 oxopimelate + Coenzyme A  (cytosol)
   Genes: 1053218.3.808.peg

144. 6-carboxyhexanoate-CoA ligase, EC 6.2.1.14
   ATP + Coenzyme A + Pimelate -> AMP + Pimeloyl-CoA + Diphosphate  (cytosol)

145. CTP:D-fructose-6-phosphate 1-phosphotransferase
   CTP + D-Fructose 6-phosphate <-> CDP + D-Fructose 1,6-bisphosphate + proton  (cytosol)
   Genes: WP_002159650.1 or II1_RS01700 or II1_RS01705

146. 1,2-Diacyl-3-beta-D-galactosyl-sn-glycerol acylhydrolase
   D-Galactosyldiacylglycerol + 2 Water <-> Galactosylglycerol + 2 R total + 2 proton  (cytosol)
   Genes: II1_RS07475

147. diacylglycerol kinase (n-C12:0), EC 2.7.1.107
   1,2-Diacyl-sn-glycerol (didodecanoyl, n-C12:0) + ATP -> ADP + proton + 1,2-didodecanoyl-sn-glycerol 3-phosphate  (cytosol)
   Genes: WP_002160448.1 or II1_RS00660 or WP_002159296.1 or WP_002010051.1

148. diacylglycerol kinase (n-C14:0), EC 2.7.1.107
   1,2-Diacyl-sn-glycerol (ditetradecanoyl, n-C14:0) + ATP -> ADP + proton + 1,2-ditetradecanoyl-sn-glycerol 3-phosphate  (cytosol)
   Genes: WP_002159296.1 or II1_RS00660 or WP_002010051.1 or WP_002160448.1

149. diacylglycerol kinase (n-C14:1), EC 2.7.1.107
   1,2-Diacyl-sn-glycerol (ditetradec-7-enoyl, n-C14:1) + ATP -> ADP + proton + 1,2-ditetradec-7-enoyl-sn-glycerol 3-phosphate  (cytosol)
   Genes: II1_RS00660 or WP_002159296.1 or WP_002010051.1 or WP_002160448.1

150. diacylglycerol kinase (n-C16:0), EC 2.7.1.107
   1,2-Diacyl-sn-glycerol (dihexadecanoyl, n-C16:0) + ATP -> ADP + proton + 1,2-dihexadecanoyl-sn-glycerol 3-phosphate  (cytosol)
   Genes: WP_002160448.1 or II1_RS00660 or WP_002159296.1 or WP_002010051.1

151. diacylglycerol kinase (n-C16:1), EC 2.7.1.107
   1,2-Diacyl-sn-glycerol (dihexadec-9-enoyl, n-C16:1) + ATP -> ADP + proton + 1,2-dihexadec-9-enoyl-sn-glycerol 3-phosphate  (cytosol)
   Genes: II1_RS00660 or WP_002159296.1 or WP_002010051.1 or WP_002160448.1

152. diacylglycerol kinase (n-C18:1), EC 2.7.1.107
   1,2-Diacyl-sn-glycerol (dioctadec-11-enoyl, n-C18:1) + ATP -> ADP + proton + 1,2-dioctadec-11-enoyl-sn-glycerol 3-phosphate  (cytosol)
   Genes: WP_002160448.1 or WP_002159296.1 or II1_RS00660 or WP_002010051.1

153. Ethanolamine-Phosphate Cytidylyltransferase, EC 2.7.7.14
   (2-Aminoethyl)phosphonate + CTP + proton -> CMP-2-aminoethylphosphonate + Diphosphate  (cytosol)
   Genes: II1_RS00810

154. Glycerophosphodiester Phosphodiesterase (Glycerophosphocholine), EC 3.1.4.2, 3.1.4.46
   sn-Glycero-3-phosphocholine + Water -> Choline + Glycerol 3-phosphate + proton  (cytosol)
   Genes: (WP_002161612.1 or WP_002159340.1 or II1_RS21590 or II1_RS19975 or II1_RS10455) or II1_RS09780

155. Choline dehydrogenase (NADP)
   Choline + Nicotinamide adenine dinucleotide phosphate <-> betaine aldehyde + proton + Nicotinamide adenine dinucleotide phosphate - reduced  (cytosol)
   Genes: WP_002161597.1 or WP_002159032.1 or WP_002158029.1 or II1_RS00985 or WP_002161002.1 or II1_RS19140 or II1_RS15335

156. Phosphatidylcholine:Sterol O-Acyltransferase, EC 2.3.1.43
   cholesterol + Phosphatidylcholine -> lysophosphatidylcholine + cholesterol ester  (cytosol)
   Genes: WP_002160585.1 or II1_RS16525

157. Lysolecithin 2,3-acylmutase
   2-Acyl-Sn-Glycero-3-Phosphocholine <-> lysophosphatidylcholine  (cytosol)
   Genes: WP_002159593.1 or II1_RS15840

158. Lysoplasmalogen Ethanolamine Phosphohydrolase, EC 3.1.4.38
   1-(1-Alkenyl)-Sn-Glycero-3-Phosphoethanolamine + Water -> 1-(1-Alkenyl)-Sn-Glycerol + O-phosphonatoethanaminium(1-) + proton  (cytosol)
   Genes: WP_002159282.1

159. Phosphoethanolamine Cytidyltransferase, EC 2.7.7.14
   CTP + O-phosphonatoethanaminium(1-) + proton -> CDP-ethanolamine(1-) + Diphosphate  (cytosol)
   Genes: II1_RS00810

160. Alkyl Acylglycerol Phosphoethanolamine Transferase
   1-alkyl 2-acylglycerol + CDP-ethanolamine(1-) + proton -> 1-alkyl 2-acylglycerol 3-phosphoethanolamine + CMP + Water  (cytosol)
   Genes: WP_002014738.1 or II1_RS08655

161. anteisopentadecanoyl-Diacylglycerol kinase, EC 2.7.1.107
   1,2-Dianteisopentadecanoyl-sn-glycerol + ATP -> ADP + proton + 1,2-dianteisopentadecanoyl-sn-glycerol 3-phosphate (12-methyl-tetradecanoyl, anteiso-C15)  (cytosol)
   Genes: WP_002010051.1 or WP_002159296.1 or II1_RS00660 or WP_002160448.1

162. isohexadecanoyl-Diacylglycerol kinase, EC 2.7.1.107
   1,2-Diisohexadecanoyl-sn-glycerol + ATP -> ADP + proton + 1,2-diisohexadecanoyl-sn-glycerol 3-phosphate (14-methyl-pentadecanoyl, iso-C16)  (cytosol)
   Genes: WP_002159296.1 or II1_RS00660 or WP_002010051.1 or WP_002160448.1

163. isopentadecanoyl-Diacylglycerol kinase, EC 2.7.1.107
   1,2-Diisopentadecanoyl-sn-glycerol + ATP -> ADP + proton + 1,2-diisopentadecanoyl-sn-glycerol 3-phosphate (13-methyl-tetradecanoyl, iso-C15)  (cytosol)
   Genes: WP_002010051.1 or II1_RS00660 or WP_002159296.1 or WP_002160448.1

164. isotetradecanoyl-Diacylglycerol kinase, EC 2.7.1.107
   1,2-Diisotetradecanoyl-sn-glycerol + ATP -> ADP + proton + 1,2-diisotetradecanoyl-sn-glycerol 3-phosphate (12-methyl-tridecanoyl, iso-C14)  (cytosol)
   Genes: WP_002010051.1 or WP_002159296.1 or II1_RS00660 or WP_002160448.1

165. Lysophospholipase L1 (2-acylglycerophosphoethanolamine, n-C12:0), EC 3.1.1.5
   1-Acyl-sn-glycero-3-phosphoethanolamine (n-C12:0) + Water -> laurate + sn-Glycero-3-phosphoethanolamine + proton  (cytosol)
   Genes: II1_RS22985 or II1_RS06535

166. Glycerophosphodiester phosphodiesterase (Glycerophosphoethanolamine), EC 3.1.4.46
   sn-Glycero-3-phosphoethanolamine + Water -> Ethanolamine + Glycerol 3-phosphate + proton  (cytosol)
   Genes: (II1_RS10455 or II1_RS21590 or II1_RS19975 or WP_002159340.1 or WP_002161612.1) or II1_RS09780

167. Lysophospholipase L1 (2-acylglycerophosphoethanolamine, n-C14:0), EC 3.1.1.5
   1-Acyl-sn-glycero-3-phosphoethanolamine (n-C14:0) + Water -> sn-Glycero-3-phosphoethanolamine + proton + tetradecanoate (n-C14:0)  (cytosol)
   Genes: II1_RS22985 or II1_RS06535

168. Lysophospholipase L1 (2-acylglycerophosphoethanolamine, n-C14:1), EC 3.1.1.5
   1-Acyl-sn-glycero-3-phosphoethanolamine (n-C14:1) + Water -> sn-Glycero-3-phosphoethanolamine + proton + tetradecenoate (n-C14:1)  (cytosol)
   Genes: II1_RS06535 or II1_RS22985

169. Lysophospholipase L1 (2-acylglycerophosphoethanolamine, n-C16:0), EC 3.1.1.5
   1-Acyl-sn-glycero-3-phosphoethanolamine (n-C16:0) + Water -> sn-Glycero-3-phosphoethanolamine + proton + Hexadecanoate (n-C16:0)  (cytosol)
   Genes: II1_RS06535 or II1_RS22985

170. Lysophospholipase L1 (2-acylglycerophosphoethanolamine, n-C16:1), EC 3.1.1.5
   1-Acyl-sn-glycero-3-phosphoethanolamine (n-C16:1) + Water -> sn-Glycero-3-phosphoethanolamine + proton + Hexadecenoate (n-C16:1)  (cytosol)
   Genes: II1_RS06535 or II1_RS22985

171. Lysophospholipase L1 (2-acylglycerophosphoethanolamine, n-C18:0), EC 3.1.1.5
   1-Acyl-sn-glycero-3-phosphoethanolamine (n-C18:0) + Water -> sn-Glycero-3-phosphoethanolamine + proton + octadecanoate (n-C18:0)  (cytosol)
   Genes: II1_RS22985 or II1_RS06535

172. Lysophospholipase L1 (2-acylglycerophosphoethanolamine, n-C18:1), EC 3.1.1.5
   1-Acyl-sn-glycero-3-phosphoethanolamine (n-C18:1) + Water -> sn-Glycero-3-phosphoethanolamine + proton + octadecenoate (n-C18:1)  (cytosol)
   Genes: II1_RS06535 or II1_RS22985

173. Lysophospholipase L1 (2-acylglycerophosphoglycerol, n-C12:0), EC 3.1.1.5
   1-Acyl-sn-glycero-3-phosphoglycerol (n-C12:0) + Water -> laurate + Glycerophosphoglycerol + proton  (cytosol)
   Genes: II1_RS22985 or II1_RS06535

174. Glycerophosphodiester phosphodiesterase (Glycerophosphoglycerol), EC 3.1.4.46
   Glycerophosphoglycerol + Water -> Glycerol 3-phosphate + Glycerol + proton  (cytosol)
   Genes: (II1_RS10455 or WP_002159340.1 or WP_002161612.1 or II1_RS19975 or II1_RS21590) or II1_RS09780

175. Lysophospholipase L1 (2-acylglycerophosphoglycerol, n-C14:0), EC 3.1.1.5
   1-Acyl-sn-glycero-3-phosphoglycerol (n-C14:0) + Water -> Glycerophosphoglycerol + proton + tetradecanoate (n-C14:0)  (cytosol)
   Genes: II1_RS22985 or II1_RS06535

176. Lysophospholipase L1 (2-acylglycerophosphoglycerol, n-C14:1), EC 3.1.1.5
   1-Acyl-sn-glycero-3-phosphoglycerol (n-C14:1) + Water -> Glycerophosphoglycerol + proton + tetradecenoate (n-C14:1)  (cytosol)
   Genes: II1_RS22985 or II1_RS06535

177. Lysophospholipase L1 (2-acylglycerophosphoglycerol, n-C16:0), EC 3.1.1.5
   1-Acyl-sn-glycero-3-phosphoglycerol (n-C16:0) + Water -> Glycerophosphoglycerol + proton + Hexadecanoate (n-C16:0)  (cytosol)
   Genes: II1_RS22985 or II1_RS06535

178. Lysophospholipase L1 (2-acylglycerophosphoglycerol, n-C16:1), EC 3.1.1.5
   1-Acyl-sn-glycero-3-phosphoglycerol (n-C16:1) + Water -> Glycerophosphoglycerol + proton + Hexadecenoate (n-C16:1)  (cytosol)
   Genes: II1_RS06535 or II1_RS22985

179. Lysophospholipase L1 (2-acylglycerophosphoglycerol, n-C18:0), EC 3.1.1.5
   1-Acyl-sn-glycero-3-phosphoglycerol (n-C18:0) + Water -> Glycerophosphoglycerol + proton + octadecanoate (n-C18:0)  (cytosol)
   Genes: II1_RS06535 or II1_RS22985

180. Lysophospholipase L1 (2-acylglycerophosphoglycerol, n-C18:1), EC 3.1.1.5
   1-Acyl-sn-glycero-3-phosphoglycerol (n-C18:1) + Water -> Glycerophosphoglycerol + proton + octadecenoate (n-C18:1)  (cytosol)
   Genes: II1_RS06535 or II1_RS22985

181. Lysophospholipase L2 (2-acylglycerophosphotidate, n-C12:0), EC 3.1.1.5
   2-dodecanoyl-sn-glycerol 3-phosphate + Water -> laurate + Glycerol 3-phosphate + 2 proton  (cytosol)
   Genes: II1_RS22985 or II1_RS06535

182. Lysophospholipase L2 (2-acylglycerophosphotidate, n-C14:0), EC 3.1.1.5
   2-tetradecanoyl-sn-glycerol 3-phosphate + Water -> Glycerol 3-phosphate + 2 proton + tetradecanoate (n-C14:0)  (cytosol)
   Genes: II1_RS06535 or II1_RS22985

183. Lysophospholipase L2 (2-acylglycerophosphotidate, n-C14:1), EC 3.1.1.5
   2-tetradec-7-enoyl-sn-glycerol 3-phosphate + Water -> Glycerol 3-phosphate + 2 proton + tetradecenoate (n-C14:1)  (cytosol)
   Genes: II1_RS06535 or II1_RS22985

184. Lysophospholipase L2 (2-acylglycerophosphotidate, n-C16:0), EC 3.1.1.5
   2-hexadecanoyl-sn-glycerol 3-phosphate + Water -> Glycerol 3-phosphate + 2 proton + Hexadecanoate (n-C16:0)  (cytosol)
   Genes: II1_RS22985 or II1_RS06535

185. Lysophospholipase L2 (2-acylglycerophosphotidate, n-C16:1), EC 3.1.1.5
   2-hexadec-9-enoyl-sn-glycerol 3-phosphate + Water -> Glycerol 3-phosphate + 2 proton + Hexadecenoate (n-C16:1)  (cytosol)
   Genes: II1_RS06535 or II1_RS22985

186. Lysophospholipase L2 (2-acylglycerophosphotidate, n-C18:0), EC 3.1.1.5
   2-octadecanoyl-sn-glycerol 3-phosphate + Water -> Glycerol 3-phosphate + 2 proton + octadecanoate (n-C18:0)  (cytosol)
   Genes: II1_RS22985 or II1_RS06535

187. Lysophospholipase L2 (2-acylglycerophosphotidate, n-C18:1), EC 3.1.1.5
   2-octadec-11-enoyl-sn-glycerol 3-phosphate + Water -> Glycerol 3-phosphate + 2 proton + octadecenoate (n-C18:1)  (cytosol)
   Genes: II1_RS22985 or II1_RS06535

188. Lysophospholipase L2 (2-acylglycerophosphoethanolamine, n-C12:0), EC 3.1.1.5
   2-Acyl-sn-glycero-3-phosphoethanolamine (n-C12:0) + Water -> laurate + sn-Glycero-3-phosphoethanolamine + proton  (cytosol)
   Genes: II1_RS06535 or II1_RS22985

189. Lysophospholipase L2 (2-acylglycerophosphoethanolamine, n-C14:0), EC 3.1.1.5
   2-Acyl-sn-glycero-3-phosphoethanolamine (n-C14:0) + Water -> sn-Glycero-3-phosphoethanolamine + proton + tetradecanoate (n-C14:0)  (cytosol)
   Genes: II1_RS22985 or II1_RS06535

190. Lysophospholipase L2 (2-acylglycerophosphoethanolamine, n-C14:1), EC 3.1.1.5
   2-Acyl-sn-glycero-3-phosphoethanolamine (n-C14:1) + Water -> sn-Glycero-3-phosphoethanolamine + proton + tetradecenoate (n-C14:1)  (cytosol)
   Genes: II1_RS22985 or II1_RS06535

191. Lysophospholipase L2 (2-acylglycerophosphoethanolamine, n-C16:0), EC 3.1.1.5
   2-Acyl-sn-glycero-3-phosphoethanolamine (n-C16:0) + Water -> sn-Glycero-3-phosphoethanolamine + proton + Hexadecanoate (n-C16:0)  (cytosol)
   Genes: II1_RS06535 or II1_RS22985

192. Lysophospholipase L2 (2-acylglycerophosphoethanolamine, n-C16:1), EC 3.1.1.5
   2-Acyl-sn-glycero-3-phosphoethanolamine (n-C16:1) + Water -> sn-Glycero-3-phosphoethanolamine + proton + Hexadecenoate (n-C16:1)  (cytosol)
   Genes: II1_RS06535 or II1_RS22985

193. Lysophospholipase L2 (2-acylglycerophosphoethanolamine, n-C18:0), EC 3.1.1.5
   2-Acyl-sn-glycero-3-phosphoethanolamine (n-C18:0) + Water -> sn-Glycero-3-phosphoethanolamine + proton + octadecanoate (n-C18:0)  (cytosol)
   Genes: II1_RS22985 or II1_RS06535

194. Lysophospholipase L2 (2-acylglycerophosphoethanolamine, n-C18:1), EC 3.1.1.5
   2-Acyl-sn-glycero-3-phosphoethanolamine (n-C18:1) + Water -> sn-Glycero-3-phosphoethanolamine + proton + octadecenoate (n-C18:1)  (cytosol)
   Genes: II1_RS22985 or II1_RS06535

195. Lysophospholipase L2 (2-acylglycerophosphoglycerol, n-C12:0), EC 3.1.1.5
   2-Acyl-sn-glycero-3-phosphoglycerol (n-C12:0) + Water -> laurate + Glycerophosphoglycerol + proton  (cytosol)
   Genes: II1_RS22985 or II1_RS06535

196. Lysophospholipase L2 (2-acylglycerophosphoglycerol, n-C14:0), EC 3.1.1.5
   2-Acyl-sn-glycero-3-phosphoglycerol (n-C14:0) + Water -> Glycerophosphoglycerol + proton + tetradecanoate (n-C14:0)  (cytosol)
   Genes: II1_RS22985 or II1_RS06535

197. Lysophospholipase L2 (2-acylglycerophosphoglycerol, n-C14:1), EC 3.1.1.5
   2-Acyl-sn-glycero-3-phosphoglycerol (n-C14:1) + Water -> Glycerophosphoglycerol + proton + tetradecenoate (n-C14:1)  (cytosol)
   Genes: II1_RS22985 or II1_RS06535

198. Lysophospholipase L2 (2-acylglycerophosphoglycerol, n-C16:0), EC 3.1.1.5
   2-Acyl-sn-glycero-3-phosphoglycerol (n-C16:0) + Water -> Glycerophosphoglycerol + proton + Hexadecanoate (n-C16:0)  (cytosol)
   Genes: II1_RS22985 or II1_RS06535

199. Lysophospholipase L2 (2-acylglycerophosphoglycerol, n-C16:1), EC 3.1.1.5
   2-Acyl-sn-glycero-3-phosphoglycerol (n-C16:1) + Water -> Glycerophosphoglycerol + proton + Hexadecenoate (n-C16:1)  (cytosol)
   Genes: II1_RS22985 or II1_RS06535

200. Lysophospholipase L2 (2-acylglycerophosphoglycerol, n-C18:0), EC 3.1.1.5
   2-Acyl-sn-glycero-3-phosphoglycerol (n-C18:0) + Water -> Glycerophosphoglycerol + proton + octadecanoate (n-C18:0)  (cytosol)
   Genes: II1_RS06535 or II1_RS22985

201. Lysophospholipase L2 (2-acylglycerophosphoglycerol, n-C18:1), EC 3.1.1.5
   2-Acyl-sn-glycero-3-phosphoglycerol (n-C18:1) + Water -> Glycerophosphoglycerol + proton + octadecenoate (n-C18:1)  (cytosol)
   Genes: II1_RS06535 or II1_RS22985

202. CTP:N-methylethanolamine-phosphate cytidylyltransferase
   N-methylethanolaminium phosphate(1-) + CTP + proton <-> CDP-N-methylethanolamine + Diphosphate  (cytosol)
   Genes: WP_002159615.1 or II1_RS14065